FUCDEGRA-NP in an organism or community that the file does not name
Subsystem of filtered-Reactions.tbl (DriesClose/Validation-PaRMMoSaHN), a genome-scale metabolic model of an organism or community that the file does not name. It holds 4 reactions and 4 genes.

1. 1,2-Ethanediol:NAD+ oxidoreductase (rxn01305_c0), EC 1.1.1.77
   NAD + 1,2-Ethanediol <=> H+ + NADH + Glycolaldehyde  (cytosol)
   Genes: EGBHEG_02120 or EGBHEG_09470 or EGBHEG_22150 or EGBHEG_23635
   KEGG R01781; MetaNetX MNXR107167

2. Propane-1,2-diol:NAD+ oxidoreductase (rxn01615_c0), EC 1.1.1.77
   NAD + 1,2-Propanediol <=> H+ + NADH + L-Lactaldehyde  (cytosol)
   Genes: EGBHEG_02120 or EGBHEG_09470 or EGBHEG_22150 or EGBHEG_23635
   KEGG R02257; MetaNetX MNXR107413

3. (S)-Propane-1,2-diol:NAD+ oxidoreductase (rxn15317_c0), EC 1.1.1.77
   NAD + (2S)-propane-1,2-diol <=> H+ + NADH + L-Lactaldehyde  (cytosol)
   Genes: EGBHEG_02120 or EGBHEG_09470 or EGBHEG_22150 or EGBHEG_23635

4. (R)-Propane-1,2-diol:NAD+ oxidoreductase (rxn02209_c0), EC 1.1.1.77
   NAD + (R)-1,2-Propanediol <=> H+ + NADH + D-Lactaldehyde  (cytosol)
   Genes: EGBHEG_02120 or EGBHEG_09470 or EGBHEG_22150 or EGBHEG_23635
   KEGG R03080; MetaNetX MNXR95713